SRR9275455.asm1 (Gibbons-Lab/2021_microbiome_course_data): Citric Acid Cycle
Organism: an organism or community that the file does not name
13 reactions and 16 genes.
The model file names no subsystems; reactions are grouped by the subsystem or pathway that their identifiers have in BiGG, VMH, KEGG or MetaCyc, so a group may be only a fragment of its pathway.

- FADH2 + Fumarate => FAD + Succinate in the cytosol. FRD (EC 1.3.5.1), encoded by k141_22_15 or (k141_22_15 and k141_22_16).
- ATP + CoA + Succinate <=> ADP + Phosphate + Succinyl-CoA in the cytosol. Succinyl-CoA synthetase (ADP-forming) (EC 6.2.1.5), encoded by k141_33_26 and k141_33_27.
- Fumarate + Menaquinol 8 => Menaquinone 8 + Succinate in the cytosol. Fumarate reductase, encoded by k141_22_15 or k141_63_126 or (k141_22_15 and k141_22_16).
- 2-Demethylmenaquinol 8 + Fumarate => 2-Demethylmenaquinone 8 + Succinate in the cytosol. Fumarate reductase (EC 1.3.99.1), encoded by k141_22_15 or k141_63_126 or (k141_22_15 and k141_22_16).
- Fumarate + H2O <=> L-Malate in the cytosol. Fumarase (EC 4.2.1.2), encoded by k141_62_12.
- L-Malate + NAD+ <=> H+ + NADH + Oxaloacetate in the cytosol. Malate dehydrogenase (EC 1.1.1.299, 1.1.1.37), encoded by k141_4_29 or k141_56_52.
- Acetyl-CoA + H2O + Oxaloacetate => Citrate + CoA + H+ in the cytosol. Citrate synthase (EC 2.3.3.1, 2.3.3.16, 2.3.3.3), encoded by k141_38_62.
- Citrate <=> Isocitrate in the cytosol. Aconitate hydratase (EC 4.2.1.3), encoded by k141_63_106 or k141_9_18 or (k141_9_17 and k141_9_18).
- Cis-Aconitate + H2O <=> Isocitrate in the cytosol. Aconitase (half-reaction B, Isocitrate hydro-lyase) (EC 4.2.1.3), encoded by k141_63_106 or k141_9_18.
- Isocitrate + NADP+ <=> 2-Oxoglutarate + CO2 + NADPH in the cytosol. Isocitrate dehydrogenase (NADP) (EC 1.1.1.42), encoded by k141_11_14 or k141_13_14.
- 2-Oxoglutarate + CoA + NAD+ => CO2 + NADH + Succinyl-CoA in the cytosol. 2-Oxogluterate dehydrogenase (EC 1.2.1.52, 1.2.4.2, 1.8.1.4, 2.3.1.61), encoded by k141_30_108 or k141_39_83.
- Citrate <=> Cis-Aconitate + H2O in the cytosol. Aconitase (half-reaction A, Citrate hydro-lyase) (EC 4.2.1.3), encoded by k141_63_106 or k141_9_18.
- FADH2 + Fumarate => FAD + Succinate in the cytosol. Succinate dehydrogenase (EC 1.3.5.1), encoded by k141_22_15 or (k141_22_15 and k141_22_16).